One subsystem of Path2Models BMID000000141645, a genome-scale metabolic model of Lactobacillus casei (strain ATCC 334): 30 reactions and 36 genes.
The model assigns no subsystems; reactions are grouped by the KEGG pathway of their KEGG reaction, so a group may be only a fragment of its pathway. Arrows are two-way because the pipeline did not curate directions.

reaction | equation | compartment | EC | gene rule | PMID
ATP:L-aspartate 4-phosphotransferase | ATP + L-aspartate(1-) <-> 4-phosphonato-L-aspartic acid(2-) + ADP | intracellular | 2.7.2.4 | LSEI_0099 or LSEI_2152 or MetaCyc_GH4S_99_MONOMER or MetaCyc_GH4S_2150_MONOMER | -
L-Aspartate-4-semialdehyde:NADP+ oxidoreductase (phosphorylating) | H(+) + 4-phosphonato-L-aspartic acid(2-) + NADPH <-> L-aspartate 4-semialdehyde + NADP(+) + phosphate | intracellular | 1.2.1.11 | LSEI_0101 or MetaCyc_GH4S_101_MONOMER | -
L-Homoserine:NAD+ oxidoreductase | H(+) + NADH(2-) + L-aspartate 4-semialdehyde <-> L-homoserine zwitterion + NAD(+) | intracellular | 1.1.1.3 | LSEI_2151 | -
L-homoserine:NADP+ oxidoreductase | H(+) + L-aspartate 4-semialdehyde + NADPH <-> L-homoserine zwitterion + NADP(+) | intracellular | 1.1.1.3 | LSEI_2151 or MetaCyc_GH4S_2149_MONOMER | -
Succinyl-CoA:L-homoserine O-succinyltransferase | CoA + O-succinyl-L-homoserinate(1-) <-> L-homoserine zwitterion + succinyl-CoA(5-) | intracellular | 2.3.1.46 | LSEI_0479 | -
3-Mercaptolactate:NAD+ oxidoreductase | H(+) + NADH(2-) + 3-mercaptopyruvate <-> NAD(+) + 3-Mercaptolactate | intracellular | 1.1.1.27 | LSEI_0634 or LSEI_2549 or LSEI_2607 | -
Methylthioadenosine methylthioribohydrolase | adenine + 5-S-methyl-5-thio-alpha-D-ribofuranose <-> 5'-S-methyl-5'-thioadenosine + H2O | intracellular | 3.2.2.16, 3.2.2.9 | LSEI_1288 | -
L-cystathionine L-homocysteine-lyase (deaminating; pyruvate-forming) | H2O + L-cystathionine dizwitterion <-> homocysteine zwitterion + NH4(+) + pyruvate | intracellular | 4.4.1.8 | LSEI_0600 or LSEI_0894 or MetaCyc_GH4S_380_MONOMER or MetaCyc_GH4S_599_MONOMER or MetaCyc_GH4S_893_MONOMER or MetaCyc_GH4S_1654_MONOMER | -
5-Methyltetrahydropteroyltri-L-glutamate:L-homocysteine S-methyltransferase | homocysteine zwitterion + 5-methyltetrahydropteroyltri-L-glutamate(4-) <-> tetrahydropteroyltri-L-glutamate(4-) + L-methionine zwitterion | intracellular | 2.1.1.14 | LSEI_0625 or MetaCyc_GH4S_624_MONOMER | -
R07396 | 4-methylthio-2-oxobutanoate + L-glutamate <-> 2-oxoglutarate + L-methionine zwitterion | intracellular | 2.6.1.2, 2.6.1.42, 2.6.1.5, 2.6.1.57, 2.6.1.6, 2.6.1.73 | LSEI_2157 | -
L-cysteate:2-oxoglutarate aminotransferase | 2-oxoglutarate + L-cysteate(1-) <-> 3-sulfonatopyruvate(2-) + L-glutamate | intracellular | 2.6.1.1 | MetaCyc_GH4S_1485_MONOMER or MetaCyc_GH4S_2155_MONOMER or MetaCyc_GH4S_2744_MONOMER | -
ATP:L-methionine S-adenosyltransferase | H2O + ATP + L-methionine zwitterion <-> diphosphate(3-) + S-adenosyl-L-methionine + phosphate | intracellular | 2.5.1.6 | LSEI_0877 or MetaCyc_GH4S_876_MONOMER | -
S-Adenosyl-L-methionine:L-homocysteine S-methyltransferase | H(+) + S-adenosyl-L-homocysteine + L-methionine zwitterion <-> homocysteine zwitterion + S-adenosyl-L-methionine | intracellular | 2.1.1.-, 2.1.1.10 | LSEI_0625 | -
S-(5-deoxy-D-ribos-5-yl)-L-homocysteine homocysteine-lyase [(4S)-4,5-dihydroxypentan-2,3-dione-forming] | homocysteine zwitterion + (S)-4,5-dihydroxypentane-2,3-dione <-> S-(5-deoxy-D-ribos-5-yl)-L-homocysteine zwitterion | intracellular | 4.4.1.21 | LSEI_0765 or MetaCyc_GH4S_764_MONOMER | -
S-Adenosyl-L-homocysteine homocysteinylribohydrolase | adenine + S-(5-deoxy-D-ribos-5-yl)-L-homocysteine zwitterion <-> S-adenosyl-L-homocysteine + H2O | intracellular | 3.2.2.9 | LSEI_1288 or MetaCyc_GH4S_1287_MONOMER | -
5-Methyltetrahydrofolate:L-homocysteine S-methyltransferase | L-methionine zwitterion + (6S)-5,6,7,8-tetrahydrofolate <-> homocysteine zwitterion + 5-methyltetrahydrofolate(2-) | intracellular | 2.1.1.13, 2.1.1.14 | LSEI_0625 | -
Trimethylaminoacetate:L-homosysteine S-methyltransferase | homocysteine zwitterion + betaine <-> N,N-dimethylglycine zwitterion + L-methionine zwitterion | intracellular | 2.1.1.5 | LSEI_0625 | -
L-Methionine:oxygen oxidoreductase (deaminating) | H2O + dioxygen + L-methionine zwitterion <-> NH4(+) + hydrogen peroxide + 4-methylthio-2-oxobutanoate | intracellular | 1.4.3.2 | LSEI_2157 | -
L-Cystine L-Cysteine-lyase (deaminating) | H2O + L-cystine zwitterion <-> NH4(+) + pyruvate + 3-disulfanyl-L-alanine zwitterion | intracellular | 4.4.1.1, 4.4.1.8 | LSEI_0600 or LSEI_0894 | -
L-Cysteine hydrogen-sulfide-lyase (deaminating; pyruvate-forming) | H2O + L-cysteine zwitterion <-> H(+) + NH4(+) + pyruvate + hydrogen sulfide | intracellular | 4.1.99.1, 4.4.1.1, 4.4.1.8 | LSEI_0600 or LSEI_0894 | -
O3-acetyl-L-serine:hydrogen-sulfide 2-amino-2-carboxyethyltransferase | acetate + L-cysteine zwitterion <-> O-acetyl-L-serine zwitterion + hydrogen sulfide | intracellular | 2.5.1.47, 2.5.1.49, 2.5.1.65, 4.2.99.8 | LSEI_0480 or MetaCyc_GH4S_479_MONOMER | -
O3-Acetyl-L-serine acetate-lyase (adding hydrogen sulfide) | H(+) + S-sulfo-L-cysteine + acetate <-> trioxidosulfanidosulfate(1-) + O-acetyl-L-serine zwitterion | intracellular | 2.5.1.47, 2.5.1.48 | MetaCyc_GH4S_479_MONOMER | -
acetyl-CoA:L-serine O-acetyltransferase | CoA + O-acetyl-L-serine zwitterion <-> acetyl-CoA(4-) + L-serine | intracellular | 2.3.1.30 | - | -
L-Serine hydro-lyase | 2-aminoacrylic acid + H2O <-> L-serine | intracellular | 4.3.1.17 | LSEI_1199 or LSEI_1200 | -
L-serine hydro-lyase (adding homocysteine; L-cystathionine-forming) | H2O + L-cystathionine dizwitterion <-> homocysteine zwitterion + L-serine | intracellular | 4.2.1.22 | MetaCyc_GH4S_479_MONOMER | -
L-cystathionine cysteine-lyase (deaminating; 2-oxobutanoate-forming) | H2O + L-cystathionine dizwitterion <-> NH4(+) + 2-oxobutanoate + L-cysteine zwitterion | intracellular | 4.4.1.1 | MetaCyc_GH4S_479_MONOMER | -
O-Succinyl-L-homoserine succinate-lyase (deaminating; 2-oxobutanoate-forming) | H(+) + H2O + O-succinyl-L-homoserinate(1-) <-> 2 H(+) + NH4(+) + 2-oxobutanoate + succinate(2-) | intracellular | 2.5.1.48, 4.2.99.9 | MetaCyc_GH4S_478_MONOMER or MetaCyc_GH4S_599_MONOMER | -
O-Succinyl-L-homoserine succinate-lyase (adding cysteine) | H(+) + succinate(2-) + L-cystathionine dizwitterion <-> L-cysteine zwitterion + O-succinyl-L-homoserinate(1-) | intracellular | 2.5.1.48, 4.2.99.9 | MetaCyc_GH4S_478_MONOMER or MetaCyc_GH4S_599_MONOMER | -
O-Acetyl-L-homoserine succinate-lyase (adding cysteine) | H(+) + acetate + L-cystathionine dizwitterion <-> L-cysteine zwitterion + O-acetyl-L-homoserine zwitterion | intracellular | 2.5.1.48, 2.5.1.49, 4.2.99.9 | MetaCyc_GH4S_599_MONOMER | -
3-Sulfino-L-alanine 4-carboxy-lyase | H(+) + 3-sulfino-L-alanine <-> L-alanine zwitterion + sulfur dioxide | intracellular | 4.1.1.12 | LSEI_2747 | -

Subsystem: Cysteine and methionine metabolism